One subsystem of AGORA2 Acinetobacter radioresistens SH164, a genome-scale metabolic model of Acinetobacter radioresistens SH164, version 2.01: 3 reactions and 1 gene.

1. Phosphatidate Phosphatase, EC 3.1.3.4
   ceramide 1-phosphate(2-) + Water → N-acylsphingosine + hydrogenphosphate  (cytosol)
   Genes: WP_005018839.1

2. Phosphatidate Phosphatase, EC 3.1.3.4
   Water + sphingosine 1-phosphate(1-) → hydrogenphosphate + sphingosine(1+)  (cytosol)
   Genes: WP_005018839.1

3. 3-Sn-Phosphatidate Phosphohydrolase Sphingolipid Metabolism, EC 3.1.3.4
   Water + (2S,3R)-2-azaniumyl-3-hydroxyoctadecyl phosphate → hydrogenphosphate + sphinganine(1+)  (cytosol)
   Genes: WP_005018839.1

Subsystem: Sphingolipid metabolism